SRR9220540.asm1 (Gibbons-Lab/2021_microbiome_course_data): Anaplerotic Reactions
Organism: an organism or community that the file does not name
8 reactions and 14 genes.
The model file names no subsystems; reactions are grouped by the subsystem or pathway that their identifiers have in BiGG, VMH, KEGG or MetaCyc, so a group may be only a fragment of its pathway.

reaction | equation | compartment | EC | gene rule | PMID
ICL: Isocitrate lyase | Isocitrate => Glyoxylate + Succinate | cytosol | 4.1.3.1 | k141_667_14 | -
MALS: Malate synthase | Acetyl-CoA + Glyoxylate + H2O => CoA + H+ + L-Malate | cytosol | 2.3.3.9 | k141_458_43 or k141_667_15 | -
ME1: Malic enzyme (NAD) | L-Malate + NAD+ => CO2 + NADH + Pyruvate | cytosol | 1.1.1.38, 1.1.1.39 | k141_1134_4 or k141_1828_4 or k141_2132_11 | -
ME2: Malic enzyme (NADP) | L-Malate + NADP+ => CO2 + NADPH + Pyruvate | cytosol | 1.1.1.40 | k141_1134_4 or k141_1828_4 or k141_2132_11 | -
PPA: Inorganic diphosphatase | H2O + Diphosphate => H+ + 2 Phosphate | cytosol | 3.6.1.1 | k141_1134_44 or k141_1255_1 or k141_1950_26 or k141_2271_92 or k141_419_4 or k141_444_90 | -
PPA2: Inorganic triphosphatase | H2O + Inorganic triphosphate => H+ + Phosphate + Diphosphate | cytosol | 3.6.1.25 | k141_1134_44 or k141_444_90 | -
PPC: Phosphoenolpyruvate carboxylase | CO2 + H2O + Phosphoenolpyruvate => H+ + Oxaloacetate + Phosphate | cytosol | 4.1.1.31 | k141_53_60 | -
PPCK: Phosphoenolpyruvate carboxykinase | ATP + Oxaloacetate => ADP + CO2 + Phosphoenolpyruvate | cytosol | 4.1.1.49 | k141_1584_60 | -

Genes: k141_667_14, k141_458_43, k141_667_15, k141_1134_4, k141_1828_4, k141_2132_11, k141_1134_44, k141_1255_1, k141_1950_26, k141_2271_92, k141_419_4, k141_444_90, k141_53_60, k141_1584_60